One subsystem of Lactobacillus plantarum strain RI-512 (Tjmoutinho/Lactobacillus), a genome-scale metabolic model of Lactiplantibacillus plantarum: 8 reactions and 7 genes.
The model file names no subsystems; reactions are grouped by the subsystem or pathway that their identifiers have in BiGG, VMH, KEGG or MetaCyc, so a group may be only a fragment of its pathway.

1. ATP:thiamine diphosphotransferase, EC 2.7.6.2
   ATP + Thiamin <-> AMP + TPP + H+  (cytosol)
   Genes: 1590_._375_._peg_._1216

2. ATP:thiamin-phosphate phosphotransferase, EC 2.7.4.16
   ATP + H+ + Thiamine phosphate <-> ADP + TPP  (cytosol)
   Genes: 1590_._375_._peg_._870

3. Thiamin hydrolase, EC 3.5.99.2
   H2O + Thiamin -> H+ + Toxopyrimidine + 4-Methyl-5--2-hydroxyethyl-thiazole  (cytosol)
   Genes: 1590_._375_._peg_._2664

4. ATP:4-amino-5-hydroxymethyl-2-methylpyrimidine 5-phosphotransferase, EC 2.7.1.49
   ATP + Toxopyrimidine <-> ADP + H+ + 4-Amino-5-phosphomethyl-2-methylpyrimidine  (cytosol)
   Genes: 1590_._375_._peg_._1255

5. ATP:4-amino-2-methyl-5-phosphomethylpyrimidine phosphotransferase, EC 2.7.4.7
   ATP + H+ + 4-Amino-5-phosphomethyl-2-methylpyrimidine <-> ADP + 4-Amino-2-methyl-5-diphosphomethylpyrimidine  (cytosol)
   Genes: 1590_._375_._peg_._1255

6. 2-methyl-4-amino-5-hydroxymethylpyrimidine-diphosphate:4-methyl-5-(2-phosphoethyl)-thiazole 2-methyl-4-aminopyridine-5-methenyltransferase, EC 2.5.1.3
   4-Methyl-5--2-phosphoethyl-thiazole + 4-Amino-2-methyl-5-diphosphomethylpyrimidine <-> PPi + Thiamine phosphate  (cytosol)
   Genes: 1590_._375_._peg_._1256

7. ATP:4-methyl-5-(2-hydroxyethyl)-thiazole 2-phosphotransferase, EC 2.7.1.50
   ATP + 4-Methyl-5--2-hydroxyethyl-thiazole <-> ADP + H+ + 4-Methyl-5--2-phosphoethyl-thiazole  (cytosol)
   Genes: 1590_._375_._peg_._1254

8. 1-Deoxy-D-xylulose-5-phosphate pyruvate-lyase (carboxylating), EC 2.2.1.7
   Pyruvate + H+ + Glyceraldehyde3-phosphate -> CO2 + 1-deoxy-D-xylulose5-phosphate  (cytosol)
   Genes: 1590_._375_._peg_._139

Genes: 1590_._375_._peg_._1256, 1590_._375_._peg_._1255, 1590_._375_._peg_._1216, 1590_._375_._peg_._2664, 1590_._375_._peg_._139, 1590_._375_._peg_._1254, 1590_._375_._peg_._870

Subsystem: Thiamine metabolism